A KEGG organism pathway
Organism: Halomicrobium sp. ZPS1 (Prokaryotes > Archaea > Methanobacteriota > Halomicrobium)
Derived from the reference map by orthology, which does not show that the pathway is active here.
Only part of this genome's gene assignments is listed here.

Reaction sequence 1 (genes listed for only part of it):
(1) Glycerone phosphate <=> D-Glyceraldehyde 3-phosphate. D-Glyceraldehyde 3-phosphate <=> Glycerone phosphate (R01015, EC 5.3.1.1). Catalysed by triosephosphate isomerase (TIM): tpiA (GBQ70_15000).
(2) D-Glyceraldehyde 3-phosphate <=> 3-Phospho-D-glyceroyl phosphate. D-Glyceraldehyde 3-phosphate + Orthophosphate + NAD+ <=> 3-Phospho-D-glyceroyl phosphate + NADH + H+ (R01061, EC 1.2.1.12, 1.2.1.59). Catalysed by glyceraldehyde 3-phosphate dehydrogenase (phosphorylating): gap (GBQ70_06440); glyceraldehyde-3-phosphate dehydrogenase (NAD(P)+) (phosphorylating): GBQ70_05770. Alternatively: D-Glyceraldehyde 3-phosphate + Orthophosphate + NADP+ <=> 3-Phospho-D-glyceroyl phosphate + NADPH + H+ (R01063, EC 1.2.1.59). Catalysed by glyceraldehyde-3-phosphate dehydrogenase (NAD(P)+) (phosphorylating): GBQ70_05770.
(3) 3-Phospho-D-glyceroyl phosphate <=> 3-Phospho-D-glycerate. ATP + 3-Phospho-D-glycerate <=> ADP + 3-Phospho-D-glyceroyl phosphate (R01512, EC 2.7.2.3). Catalysed by phosphoglycerate kinase: pgk (GBQ70_05795).
(4) 3-Phospho-D-glycerate <=> 2-Phospho-D-glycerate. Reaction R01518.
(5) 2-Phospho-D-glycerate <=> Phosphoenolpyruvate. Reaction R00658.
(6) Phosphoenolpyruvate => Pyruvate. ATP + Pyruvate <=> ADP + Phosphoenolpyruvate (R00200, EC 2.7.1.40). Catalysed by pyruvate kinase: pyk (GBQ70_15710).

Reaction sequence 2 (genes listed for only part of it):
(1) alpha-D-Glucose => alpha-D-Glucose 6-phosphate. ATP + alpha-D-Glucose <=> ADP + alpha-D-Glucose 6-phosphate (R01786, EC 2.7.1.2). Catalysed by glucokinase: GBQ70_13440, GBQ70_15715.
(2) alpha-D-Glucose 6-phosphate <=> D-Fructose 6-phosphate (R13199, EC 5.3.1.9). Catalysed by glucose-6-phosphate isomerase: GBQ70_09745.
(3) D-Fructose 6-phosphate => D-Fructose 1,6-bisphosphate. Reaction R00756 or R05805.
(4) D-Fructose 1,6-bisphosphate <=> Glycerone phosphate + D-Glyceraldehyde 3-phosphate (R01068, EC 4.1.2.13). Catalysed by fructose-bisphosphate aldolase, class I: GBQ70_00605, GBQ70_01830; fructose-bisphosphate aldolase / 2-amino-3,7-dideoxy-D-threo-hept-6-ulosonate synthase: GBQ70_02445.
(5) Glycerone phosphate <=> D-Glyceraldehyde 3-phosphate. Reaction R01015 (tpiA), as in step 1 of reaction sequence 1.
(6) D-Glyceraldehyde 3-phosphate <=> 3-Phospho-D-glyceroyl phosphate. Reaction R01061 (gap, GBQ70_05770), as in step 2 of reaction sequence 1. Alternatively: Reaction R01063 (GBQ70_05770), as in step 2 of reaction sequence 1.
(7) 3-Phospho-D-glyceroyl phosphate <=> 3-Phospho-D-glycerate. Reaction R01512 (pgk), as in step 3 of reaction sequence 1.
(8) 3-Phospho-D-glycerate <=> 2-Phospho-D-glycerate. Reaction R01518.
(9) 2-Phospho-D-glycerate <=> Phosphoenolpyruvate. Reaction R00658.
(10) Phosphoenolpyruvate => Pyruvate. Reaction R00200 (pyk), as in step 6 of reaction sequence 1.

Further reactions:
* D-Fructose 1,6-bisphosphate => D-Fructose 6-phosphate. D-Fructose 1,6-bisphosphate + H2O <=> D-Fructose 6-phosphate + Orthophosphate (R00762, EC 3.1.3.11). Catalysed by fructose-1,6-bisphosphatase I: GBQ70_01835.
* Pyruvate <=> Acetyl-CoA. 2 Reduced ferredoxin + Acetyl-CoA + CO2 + 2 H+ <=> 2 Oxidized ferredoxin + Pyruvate + CoA (R01196, EC 1.2.7.1, 1.2.7.11). Catalysed by pyruvate ferredoxin oxidoreductase alpha subunit: GBQ70_13960; 2-oxoglutarate/2-oxoacid ferredoxin oxidoreductase subunit alpha: GBQ70_02680; 2-oxoglutarate/2-oxoacid ferredoxin oxidoreductase subunit beta: GBQ70_02685.
* Pyruvate + Thiamin diphosphate => 2-(alpha-Hydroxyethyl)thiamine diphosphate. Pyruvate + Thiamin diphosphate <=> 2-(alpha-Hydroxyethyl)thiamine diphosphate + CO2 (R00014, EC 1.2.4.1). Catalysed by pyruvate dehydrogenase E1 component subunit alpha: pdhA (GBQ70_06540).
* 2-(alpha-Hydroxyethyl)thiamine diphosphate + Enzyme N6-(lipoyl)lysine <=> [Dihydrolipoyllysine-residue acetyltransferase] S-acetyldihydrolipoyllysine + Thiamin diphosphate (R03270, EC 1.2.4.1). Catalysed by pyruvate dehydrogenase E1 component subunit alpha: pdhA.
* Enzyme N6-(dihydrolipoyl)lysine <=> Enzyme N6-(lipoyl)lysine. Enzyme N6-(dihydrolipoyl)lysine + NAD+ <=> Enzyme N6-(lipoyl)lysine + NADH + H+ (R07618, EC 1.8.1.4). Catalysed by dihydrolipoyl dehydrogenase: lpdA (GBQ70_08080).
* beta-D-Glucose => beta-D-Glucose 6-phosphate. ATP + beta-D-Glucose <=> ADP + beta-D-Glucose 6-phosphate (R01600, EC 2.7.1.2). Catalysed by glucokinase: GBQ70_13440, GBQ70_15715.
* alpha-D-Glucose 6-phosphate <=> beta-D-Glucose 6-phosphate (R02739, EC 5.3.1.9). Catalysed by glucose-6-phosphate isomerase: GBQ70_09745.
* alpha-D-Glucose 6-phosphate <=> beta-D-Fructose 6-phosphate (R02740, EC 5.3.1.9). Catalysed by glucose-6-phosphate isomerase: GBQ70_09745.
* Pyruvate <=> Phosphoenolpyruvate. ATP + Pyruvate + H2O <=> AMP + Phosphoenolpyruvate + Orthophosphate (R00199, EC 2.7.9.2). Catalysed by pyruvate, water dikinase: ppsA (GBQ70_02260).
* Acetyl-CoA => Acetate. ATP + Acetate + CoA <=> ADP + Acetyl-CoA + Orthophosphate (R00229, EC 6.2.1.13). Catalysed by acetate---CoA ligase (ADP-forming): GBQ70_14605.
* Acetate => Acetyl-CoA. ATP + Acetate + CoA <=> AMP + Diphosphate + Acetyl-CoA (R00235, EC 6.2.1.1). Catalysed by acetyl-CoA synthetase: GBQ70_13430, acs (GBQ70_13995).
* Acetaldehyde <=> Acetate. Acetaldehyde + NAD+ + H2O <=> Acetate + NADH + H+ (R00710, EC 1.2.1.3). Catalysed by aldehyde dehydrogenase (NAD+): GBQ70_14860.
* D-Glucose 1-phosphate <=> alpha-D-Glucose 6-phosphate (R00959, EC 5.4.2.2). Catalysed by phosphomannomutase / phosphoglucomutase: glmM (GBQ70_07435).

Name of this pathway: Glycolysis / Gluconeogenesis - Halomicrobium sp. ZPS1
KEGG pathway hazp00010
Class: Metabolism > Carbohydrate metabolism

Modules complete in this genome:
* Glycolysis, core module involving three-carbon compounds (M00002)
